One subsystem of iCBI665 (maranasgroup/iCTH669), a genome-scale metabolic model of an organism or community that the file does not name: 3 reactions and 4 genes.
The model file names no subsystems; reactions are grouped by the subsystem or pathway that their identifiers have in BiGG, VMH, KEGG or MetaCyc, so a group may be only a fragment of its pathway.

1. isopentenyl-diphosphate:NAD(P)+ oxidoreductase, EC 1.17.1.2
   1 Hydroxy 2 methyl 2 butenyl 4 diphosphate + H plus + NADPH => H2O + Isopentenyldiphosphate + NADP  (cytosol_0)
   Genes: CLO1313_RS15600_CDS_1 [CLO1313_RS15600]

2. Heptaprenyl pyrophosphate synthase, EC 2.5.1.30
   Farnesyldiphosphate + 4 Isopentenyldiphosphate => 4 H plus + all trans Heptaprenyl diphosphate + 4 PPi  (cytosol_0)
   Genes: CLO1313_RS08450_CDS_1 [CLO1313_RS08450] or CLO1313_RS08455_CDS_1 [CLO1313_RS08455]

3. 4-hydroxy-3-methylbut-2-en-1-yl-diphosphate:oxidized ferredoxin oxidoreductase, EC 1.17.7.1
   2 C methyl D erythritol2 4 cyclodiphosphate + 2 Reducedferredoxin + 2 H plus => 2 Oxidizedferredoxin + 1 Hydroxy 2 methyl 2 butenyl 4 diphosphate + H2O  (cytosol_0)
   Genes: CLO1313_RS06195_CDS_1 [CLO1313_RS06195]

Subsystem: Terpenoid backbone biosynthesis